AGORA2 Comamonas testosteroni S44: Fructose and mannose metabolism
Organism: Comamonas testosteroni S44
3 reactions and 3 genes.

reaction | equation | compartment | EC | gene rule | PMID
FBA2: D-Fructose 1-Phosphate D-Glyceraldehyde-3-Phosphate-Lyase | D-Fructose 1-phosphate <-> Dihydroxyacetone phosphate + D-Glyceraldehyde | cytosol | 4.1.2.13 | CTS44_RS01275 | -
PMANM: Phosphomannomutase | D-Mannose 1-phosphate <-> D-Mannose 6-phosphate | cytosol | 5.4.2.8 | CTS44_RS15315 | -
MAN6PI: Mannose-6-Phosphate Isomerase | D-Mannose 6-phosphate <-> D-Fructose 6-phosphate | cytosol | 5.3.1.8 | CTS44_RS01285 | -

Genes: CTS44_RS01275, CTS44_RS01285, CTS44_RS15315